Pathway: Starch and sucrose metabolism - Bacillus cereus B4264
KEGG pathway bcb00500
Organism: Bacillus cereus B4264 (Prokaryotes > Bacteria > Bacilli > Bacillus)
Derived from the reference map by orthology, which does not show that the pathway is active here.
Class: Metabolism > Carbohydrate metabolism

## Glycogen biosynthesis, glucose-1P => glycogen/starch (module M00854, complete in this genome)
(1) D-Glucose 1-phosphate => UDP-glucose. UTP + D-Glucose 1-phosphate <=> Diphosphate + UDP-glucose (R00289, EC 2.7.7.9). Catalysed by UTP--glucose-1-phosphate uridylyltransferase: gtaB (BCB4264_A5050).
(2) UDP-glucose => Amylose. Reaction R00292. No gene is listed for this step.
(3) From the substrate of step 1: D-Glucose 1-phosphate => ADP-glucose. ATP + D-Glucose 1-phosphate <=> Diphosphate + ADP-glucose (R00948, EC 2.7.7.27). Catalysed by glucose-1-phosphate adenylyltransferase: glgD (BCB4264_A4997), glgC (BCB4264_A4998).
(4) ADP-glucose => Amylose. ADP-glucose + Amylose <=> ADP + Amylose (R02421, EC 2.4.1.21). Catalysed by starch synthase: glgA (BCB4264_A4996).
(5) Amylose <=> Starch (R02110, EC 2.4.1.18). Catalysed by 1,4-alpha-glucan branching enzyme: glgB (BCB4264_A4999).

## Glycogen degradation, glycogen => glucose-6P (module M00855, partly present)
(1) Starch => D-Glucose 1-phosphate. Starch + Orthophosphate <=> Amylose + D-Glucose 1-phosphate (R02111, EC 2.4.1.1). Catalysed by glycogen phosphorylase: glgP (BCB4264_A4995); pullulanase: BCB4264_A2741, BCB4264_A4814.
(2) D-Glucose 1-phosphate <=> D-Glucose 6-phosphate (R08639, EC 5.4.2.2). Catalysed by phosphoglucomutase: BCB4264_A5051.

## Further reactions
- D-Glucose 1-phosphate => CDP-glucose. CTP + D-Glucose 1-phosphate <=> Diphosphate + CDP-glucose (R00956, EC 2.7.7.33). Catalysed by glucose-1-phosphate cytidylyltransferase: rfbF (BCB4264_A3373), BCB4264_A3526.
- D-Glucose => D-Glucose 6-phosphate. ATP + D-Glucose <=> ADP + D-Glucose 6-phosphate (R00299, EC 2.7.1.2). Catalysed by glucokinase: glcK (BCB4264_A4377).
- D-Glucose 6-phosphate <=> D-Fructose 6-phosphate (R00771, EC 5.3.1.9). Catalysed by glucose-6-phosphate isomerase: pgi (BCB4264_A5030).
- alpha,alpha'-Trehalose 6-phosphate => D-Glucose + D-Glucose 6-phosphate. H2O + alpha,alpha'-Trehalose 6-phosphate <=> D-Glucose + D-Glucose 6-phosphate (R00837, EC 3.2.1.93). Catalysed by trehalose-6-phosphate hydrolase: treC (BCB4264_A0668).
- alpha,alpha-Trehalose => alpha,alpha'-Trehalose 6-phosphate. alpha,alpha-Trehalose + Protein N(pi)-phospho-L-histidine <=> alpha,alpha'-Trehalose 6-phosphate + Protein histidine (R02780, EC 2.7.1.201). Catalysed by sugar PTS system EIIA component: BCB4264_A5442; trehalose PTS system EIIBC or EIIBCA component: treB (BCB4264_A0667).
- Cellobiose => 6-Phospho-beta-D-glucosyl-(1,4)-D-glucose. Protein N(pi)-phospho-L-histidine + Cellobiose <=> Protein histidine + 6-Phospho-beta-D-glucosyl-(1,4)-D-glucose (R11172, EC 2.7.1.205). Catalysed by cellobiose PTS system EIIA component: celC1 (BCB4264_A0844), celC2 (BCB4264_A5329), celC3 (BCB4264_A5334); cellobiose PTS system EIIB component: celA1 (BCB4264_A0845), BCB4264_A2417, celA2 (BCB4264_A5331), celA3 (BCB4264_A5336); cellobiose PTS system EIIC component: celB1 (BCB4264_A0846), BCB4264_A2418, celB (BCB4264_A5330), celB3 (BCB4264_A5335).
- 6-Phospho-beta-D-glucosyl-(1,4)-D-glucose => D-Glucose 6-phosphate + D-Glucose. 6-Phospho-beta-D-glucosyl-(1,4)-D-glucose + H2O <=> D-Glucose + D-Glucose 6-phosphate (R00839, EC 3.2.1.86). Catalysed by 6-phospho-beta-glucosidase: celF (BCB4264_A5328).
- Cellulose => Cellodextrin. Cellulose + H2O <=> Cellulose + Cellodextrin (R11307, EC 3.2.1.4). Catalysed by endoglucanase: BCB4264_A3539.
- Cellodextrin <=> Cellobiose (R11308, EC 3.2.1.4). Catalysed by endoglucanase: BCB4264_A3539.
- Starch <=> Dextrin + Maltose (R02112, EC 3.2.1.1, 3.2.1.133). Catalysed by alpha-amylase: amyS (BCB4264_A3487); cyclomaltodextrinase / maltogenic alpha-amylase / neopullulanase: BCB4264_A4120.
- Maltose => D-Glucose. Maltose + H2O <=> 2 D-Glucose (R00028, EC 3.2.1.20). Catalysed by alpha-glucosidase: BCB4264_A0427.
- Maltose => Maltose 6'-phosphate. Protein N(pi)-phospho-L-histidine + Maltose <=> Protein histidine + Maltose 6'-phosphate (R04111, EC 2.7.1.208). Catalysed by sugar PTS system EIIA component: BCB4264_A5442; maltose PTS system EIICB or EIICBA component: BCB4264_A0428.
- Maltose 6'-phosphate => Maltose. Maltose 6'-phosphate + H2O <=> Maltose + Orthophosphate (R10486, EC 3.1.3.90). Catalysed by maltose 6'-phosphate phosphatase: BCB4264_A0429.
- Dextrin => D-Glucose. Dextrin + H2O <=> D-Glucose + Dextrin (R01791, EC 3.2.1.10). Catalysed by oligo-1,6-glucosidase: malL (BCB4264_A4121).
- Cyclomaltodextrin => Maltodextrin. Cyclomaltodextrin + H2O <=> Maltodextrin (R03122, EC 3.2.1.54). Catalysed by cyclomaltodextrinase / maltogenic alpha-amylase / neopullulanase: BCB4264_A4120.
- Maltodextrin => Maltose. Maltodextrin + H2O <=> Maltose (R11262, EC 3.2.1.1, 3.2.1.133). Catalysed by alpha-amylase: amyS; cyclomaltodextrinase / maltogenic alpha-amylase / neopullulanase: BCB4264_A4120.
- Sucrose => D-Glucose + D-Fructose. Sucrose + H2O <=> D-Fructose + D-Glucose (R00801, EC 3.2.1.10, 3.2.1.20, 3.2.1.26). Catalysed by oligo-1,6-glucosidase: malL; alpha-glucosidase: BCB4264_A0427; beta-fructofuranosidase: scrB (BCB4264_A0809).
- D-Fructose => D-Fructose 6-phosphate. ATP + D-Fructose <=> ADP + D-Fructose 6-phosphate (R00760, EC 2.7.1.4). Catalysed by fructokinase: scrK (BCB4264_A0808).
- Sucrose => Sucrose 6-phosphate. Sucrose + Protein N(pi)-phospho-L-histidine <=> Sucrose 6-phosphate + Protein histidine (R00811, EC 2.7.1.211). Catalysed by sucrose PTS system EIIBCA or EIIBC component: BCB4264_A0877, scrA (BCB4264_A0810).
- Sucrose 6-phosphate => D-Fructose + D-Glucose 6-phosphate. Sucrose 6-phosphate + H2O <=> D-Fructose + D-Glucose 6-phosphate (R03921, EC 3.2.1.26). Catalysed by beta-fructofuranosidase: scrB.
- Isomaltose => D-Glucose. Isomaltose + H2O <=> alpha-D-Glucose + D-Glucose (R01718, EC 3.2.1.10). Catalysed by oligo-1,6-glucosidase: malL.

## Modules complete in this genome
- Glycogen biosynthesis, glucose-1P => glycogen/starch (M00854)
